Thiamine metabolism in Liberibacter crescens (strain BT-1)
Subsystem of Path2Models BMID000000142436, a genome-scale metabolic model of Liberibacter crescens (strain BT-1). It holds 9 reactions and 7 genes.
The model assigns no subsystems; reactions are grouped by the KEGG pathway of their KEGG reaction, so a group may be only a fragment of its pathway. Arrows are two-way because the pipeline did not curate directions.

1. ATP:thiamine-diphosphate phosphotransferase, EC 2.7.4.15, 2.7.6.2
   Thiamin triphosphate + ADP <-> ATP + Thiamine diphosphate  (intracellular)
   Genes: B488_06180

2. ATP:thiamine diphosphotransferase, EC 2.7.6.2
   H(+) + AMP + Thiamine diphosphate <-> ATP + Thiamine  (intracellular)
   Genes: B488_06180

3. Thiamin-triphosphate phosphohydrolase, EC 3.6.1.28
   Thiamin triphosphate + H2O <-> H(+) + Thiamine diphosphate + phosphate  (intracellular)
   Genes: B488_06180

4. glycine oxidase, EC 1.4.3.19
   2-iminoacetate <-> glycine  (intracellular)
   Genes: B488_01050

5. L-cysteine:[ThiI] sulfurtransferase, EC 2.8.1.7
   L-cysteine zwitterion + [Enzyme]-cysteine <-> L-alanine zwitterion + [Enzyme]-S-sulfanylcysteine  (intracellular)
   Genes: B488_08710 or B488_08750

6. ATP:4-amino-2-methyl-5-phosphomethylpyrimidine phosphotransferase, EC 2.7.4.7
   2-Methyl-4-amino-5-hydroxymethylpyrimidine diphosphate + ADP <-> ATP + 4-amino-2-methyl-5-phosphonatomethylpyrimidine(2-)  (intracellular)
   Genes: B488_00850

7. ATP:4-amino-5-hydroxymethyl-2-methylpyrimidine 5-phosphotransferase, EC 2.7.1.49
   H(+) + ADP + 4-amino-2-methyl-5-phosphonatomethylpyrimidine(2-) <-> ATP + 4-amino-5-hydroxymethyl-2-methylpyrimidine  (intracellular)
   Genes: B488_00850

8. R03472
   4-amino-5-hydroxymethyl-2-methylpyrimidine <-> 5-amino-1-(5-phosphonato-D-ribosyl)imidazol-3-ium  (intracellular)
   Genes: B488_01400

9. 2-methyl-4-amino-5-hydroxymethylpyrimidine-diphosphate:4-methyl-5-(2-phosphoethyl)-thiazole 2-methyl-4-aminopyridine-5-methenyltransferase, EC 2.5.1.3
   H(+) + 2-Methyl-4-amino-5-hydroxymethylpyrimidine diphosphate + 4-methyl-5-(2-phosphonatooxyethyl)thiazole(2-) <-> diphosphate(3-) + thiamine(1+) monophosphate(2-)  (intracellular)
   Genes: B488_00860

Genes: B488_06180, B488_01050, B488_08710, B488_08750, B488_01400, B488_00850, B488_00860